Pathway: Flagellar assembly - Mycobacteroides abscessus subsp. massiliense GO 06
KEGG pathway mmv02040
Organism: Mycobacteroides abscessus subsp. massiliense GO 06 (Prokaryotes > Bacteria > Actinomycetota > Mycobacteroides)
Derived from the reference map by orthology, which does not show that the pathway is active here.
Class: Cellular Processes > Cell motility

Genes:
* MYCMA_0147: ABC transporter substrate-binding protein [K02424]
* MYCMA_1660: RNA polymerase sigma factor [K03086]
